Pseudomonas putida KT2440 merged with RP_model_1_4 (brsynth/rptools): seed:Inorganic Sulfur Assimilation/Sulfate to Sulfide
Organism: Pseudomonas putida KT2440
3 reactions and 5 genes.

- H(+) + ATP + sulfate -> diphosphate + adenosine 5'-phosphosulfate in the cytoplasm. RB74BCE1A (EC 2.7.7.4), encoded by CYSD_PSEPK and Q88NA8_PSEPK. Rhea 18133, 18134; KEGG R00529; MetaNetX MNXR104240.
- adenosine 5'-phosphosulfate + thioredoxin -> H(+) + sulfite + AMP + thioredoxin disulfide in the cytoplasm. RBB36887F (EC 1.8.4.10), encoded by Q88KG2_PSEPK. KEGG R07176; MetaNetX MNXR95901.
- 4 H(+) + sulfite + 3 NADPH -> 3 H2O + 3 NADP(+) + hydrogen sulfide in the cytoplasm. R5CD85618 (EC 1.8.1.2), encoded by Q88KB9_PSEPK and Q88PJ0_PSEPK. Rhea 13801, 13802; KEGG R00858; MetaNetX MNXR104650.

Genes: Q88KB9_PSEPK, Q88PJ0_PSEPK, CYSD_PSEPK, Q88NA8_PSEPK, Q88KG2_PSEPK